gapseq_com (YunliEricHsieh/IMIC): leukotriene biosynthesis
Organism: an organism or community that the file does not name
20 reactions and 41 genes.
The model file names no subsystems; reactions are grouped by the subsystem or pathway that their identifiers have in BiGG, VMH, KEGG or MetaCyc, so a group may be only a fragment of its pathway.

- GSH-c0 + H2O-c0 => Cys-Gly-c0 + L-Glutamate-c0 in the c 8. glutathione gamma-glutamylaminopeptidase, encoded by HLX50_22245.
- Cys-Gly-c0 + (5-L-Glutamyl)-L-amino acid-c0 => GSH-c0 + L-Amino acid-c0 in the c 8. glutathione:L-amino-acid 5-glutamyltransferase, encoded by HLX50_21825.
- GSH-c0 + L-Amino acid-c0 => Cys-Gly-c0 + (5-L-Glutamyl)-L-amino acid-c0 in the c 8. glutathione:L-amino-acid 5-glutamyltransferase, encoded by HLX50_08130 and HLX50_10885.
- L-3-Cyanoalanine-c0 + L-Glutamate-c0 => gamma-Glutamyl-beta-cyanoalanine-c0 + H2O-c0 in the c 8. (5-Glutamyl)-peptide:amino-acid 5-glutamyltransferase, encoded by HLX50_10780.
- gamma-Glutamyl-beta-cyanoalanine-c0 + H2O-c0 => L-3-Cyanoalanine-c0 + L-Glutamate-c0 in the c 8. (5-Glutamyl)-peptide:amino-acid 5-glutamyltransferase, encoded by HLX50_22235.
- H+-c0 + L-3-Cyanoalanine-c0 + L-Glutamate-c0 => gamma-Glutamyl-3-aminopropiononitrile-c0 + CO2-c0 + H2O-c0 in the c 8. gamma-glutamyltranspeptidase family protein, encoded by HLX50_07375.
- gamma-Glutamyl-3-aminopropiononitrile-c0 + H2O-c0 => 3-Aminopropiononitrile-c0 + L-Glutamate-c0 in the c 8. gamma-Glutamyl-beta-aminopropiononitrile amidohydrolase, encoded by HLX50_07105 or HLX50_07185 or HLX50_07970 or HLX50_16125 or HLX50_19530 or HLX50_20155 or HLX50_22685 or HLX50_23205.
- 3-Aminopropiononitrile-c0 + L-Glutamate-c0 => gamma-Glutamyl-3-aminopropiononitrile-c0 + H2O-c0 in the c 8. gamma-Glutamyl-beta-aminopropiononitrile amidohydrolase, encoded by HLX50_08055.
- Leukotriene C4-c0 + H2O-c0 => LTD4-c0 + L-Glutamate-c0 in the c 8. leukotriene-C4 hydrolase, encoded by HLX50_05020.
- LTD4-c0 + L-Glutamate-c0 => Leukotriene C4-c0 + H2O-c0 in the c 8. leukotriene-C4 hydrolase, encoded by HLX50_08065.
- Leukotriene C4-c0 + Amino acid-c0 => LTD4-c0 + 5-L-Glutamyl amino acid-c0 in the c 8. (5-Glutamyl)-peptide:amino-acid 5-glutamyltransferase, encoded by HLX50_05355 or HLX50_09775 or HLX50_10420 or HLX50_18945 or HLX50_19225.
- LTD4-c0 + 5-L-Glutamyl amino acid-c0 => Leukotriene C4-c0 + Amino acid-c0 in the c 8. (5-Glutamyl)-peptide:amino-acid 5-glutamyltransferase, encoded by HLX50_02800 or HLX50_04975 or HLX50_07435 or HLX50_10565 or HLX50_15330 or HLX50_19340 or HLX50_21555.
- H+-c0 + (5-L-Glutamyl)-peptide-c0 + Amino acid-c0 => Peptide-c0 + 5-L-Glutamyl amino acid-c0 in the c 8. (5-L-glutamyl)-peptide:amino-acid 5-glutamyltransferase, encoded by HLX50_00895.
- Peptide-c0 + 5-L-Glutamyl amino acid-c0 => H+-c0 + (5-L-Glutamyl)-peptide-c0 + Amino acid-c0 in the c 8. (5-L-glutamyl)-peptide:amino-acid 5-glutamyltransferase, encoded by HLX50_10105.
- H+-c0 + Taurine-c0 + (5-L-Glutamyl)-peptide-c0 => Peptide-c0 + 5-Glutamyl-taurine-c0 in the c 8. (5-L-glutamyl)-peptide:taurine 5-glutamyltransferase, encoded by HLX50_20950.
- Peptide-c0 + 5-Glutamyl-taurine-c0 => H+-c0 + Taurine-c0 + (5-L-Glutamyl)-peptide-c0 in the c 8. (5-L-glutamyl)-peptide:taurine 5-glutamyltransferase, encoded by HLX50_05835.
- H+-c0 + Se-Methylselenocysteine-c0 + (5-L-Glutamyl)-peptide-c0 => Peptide-c0 + 5-L-Glutamyl-Se-methylselenocysteine-c0 in the c 8. (5-L-glutamyl)-peptide:Se-Methylselenocysteine 5-glutamyltransferase, encoded by HLX50_08055.
- Peptide-c0 + 5-L-Glutamyl-Se-methylselenocysteine-c0 => H+-c0 + Se-Methylselenocysteine-c0 + (5-L-Glutamyl)-peptide-c0 in the c 8. (5-L-glutamyl)-peptide:Se-Methylselenocysteine 5-glutamyltransferase, encoded by HLX50_02960.
- H+-c0 + H2O-c0 + R-S-Glutathione-c0 => L-Glutamate-c0 + R-S-Cysteinylglycine-c0 in the c 8. (5-Glutamyl)-peptide:amino-acid 5-glutamyltransferase, encoded by HLX50_19225.
- H2O-c0 + R-S-Glutathione-c0 => L-Glutamate-c0 + R-S-Alanylglycine-c0 in the c 8. gamma-glutamyltranspeptidase family protein, encoded by HLX50_12590 or HLX50_12595 or HLX50_12595 or HLX50_12600 or HLX50_12600 or HLX50_12600 or HLX50_12605 or HLX50_12615 or HLX50_12620.